Nitrogen cycle - Ectopseudomonas composti ODT-54
KEGG pathway ecop01310
Organism: Ectopseudomonas composti ODT-54
Genes are placed on KEGG's reference pathway by orthology. The organism may not use every step.
Only part of this genome's gene assignments is listed here.
Class: Pathway map

## Reactions
  Nitrite => Ammonia. Ammonia + 3 NAD+ + 2 H2O <=> Nitrite + 3 NADH + 3 H+ (R00787, EC 1.7.1.4). Catalysed by nitrite reductase [NAD(P)H] large subunit: nirB (L0Y47_13340).

## Modules complete in this genome
  Assimilatory nitrate reduction, nitrate => ammonia (M00531)
